Pathway: Monobactam biosynthesis - Acinetobacter sp. Ac-14
KEGG pathway acic00261
Organism: Acinetobacter sp. Ac-14 (Prokaryotes > Bacteria > other Gammaproteobacteria > Acinetobacter)
Genes are placed on KEGG's reference pathway by orthology. The organism may not use every step.
Only part of this genome's gene assignments is listed here.
Class: Metabolism > Biosynthesis of other secondary metabolites

## Reactions
- Sulfate => Adenylyl sulfate. ATP + Sulfate <=> Diphosphate + Adenylyl sulfate (R00529, EC 2.7.7.4). Catalysed by sulfate adenylyltransferase subunit 1: cysN (IOD65_14615); sulfate adenylyltransferase subunit 2: cysD (IOD65_14620).
- (2S,4S)-4-Hydroxy-2,3,4,5-tetrahydrodipicolinate => 2,3,4,5-Tetrahydrodipicolinate. 2,3,4,5-Tetrahydrodipicolinate + NAD+ + H2O <=> (2S,4S)-4-Hydroxy-2,3,4,5-tetrahydrodipicolinate + NADH + H+ (R04198, EC 1.17.1.8). Catalysed by 4-hydroxy-tetrahydrodipicolinate reductase: dapB (IOD65_01155).
- (2S,4S)-4-Hydroxy-2,3,4,5-tetrahydrodipicolinate => 2,3,4,5-Tetrahydrodipicolinate. 2,3,4,5-Tetrahydrodipicolinate + NADP+ + H2O <=> (2S,4S)-4-Hydroxy-2,3,4,5-tetrahydrodipicolinate + NADPH + H+ (R04199, EC 1.17.1.8). Catalysed by 4-hydroxy-tetrahydrodipicolinate reductase: dapB.

## Other genes on the map
- asd (IOD65_17505): aspartate-semialdehyde dehydrogenase [K00133; EC 1.2.1.11]
